Genome-scale metabolic model for hepatocytes, iHepatocytes2322 (SysBioChalmers/EnzymeConstrained_humanModels): Transport, mitochondrial (part 1 of 2)
Organism: an organism or community that the file does not name
326 reactions and 74 genes.

reaction | equation | compartment | EC | gene rule | PMID
HMR_0166: HMR 0166 | pentanoyl-CoA [cytosol] ⇌ pentanoyl-CoA [mitochondrion] | several | - | - | -
HMR_0169 | hexanoyl-CoA [cytosol] ⇌ hexanoyl-CoA [mitochondrion] | several | - | - | -
HMR_0172: HMR 0172 | heptanoyl-CoA [cytosol] ⇌ heptanoyl-CoA [mitochondrion] | several | - | - | -
HMR_0175 | octanoyl-CoA [cytosol] ⇌ octanoyl-CoA [mitochondrion] | several | - | - | -
HMR_0178: HMR 0178 | nonanoyl-CoA [cytosol] ⇌ nonanoyl-CoA [mitochondrion] | several | - | - | -
HMR_0182: HMR 0182 | decanoyl-CoA [cytosol] ⇌ decanoyl-CoA [mitochondrion] | several | - | - | -
HMR_0185: HMR 0185 | undecanoyl-CoA [cytosol] ⇌ undecanoyl-CoA [mitochondrion] | several | - | - | -
HMR_0446 | glycerol [cytosol] ⇌ glycerol [mitochondrion] | several | - | - | -
HMR_0483 | DHAP [cytosol] + ubiquinol [mitochondrion] → sn-glycerol-3-phosphate [cytosol] + ubiquinone [mitochondrion] | several | 1.1.5.3 | GPD2 | -
HMR_6389 | Pi [mitochondrion] + sn-glycerol-3-phosphate [cytosol] → Pi [cytosol] + sn-glycerol-3-phosphate [mitochondrion] | several | - | SLC37A1 | -
HMR_8891 | sn-glycerol-3-phosphate [cytosol] → sn-glycerol-3-phosphate [mitochondrion] | several | - | - | -
HMR_0578 | acyl-CoA-CL pool [cytosol] → acyl-CoA-CL pool [mitochondrion] | several | - | - | -
HMR_0587: HMR 0587 | CL pool [cytosol] ⇌ CL pool [mitochondrion] | several | - | - | -
HMR_0962: HMR 0962 | 5(S)-HPETE [cytosol] ⇌ 5(S)-HPETE [mitochondrion] | several | - | - | -
HMR_1145 | 5-oxo-6-trans-LTB4 [cytosol] ⇌ 5-oxo-6-trans-LTB4 [mitochondrion] | several | - | - | -
HMR_1173 | 3-oxo-10(R)-hydroxy-octadeca-(6E,8E,12Z)-trienoate [cytosol] ⇌ 3-oxo-10(R)-hydroxy-octadeca-(6E,8E,12Z)-trienoate [mitochondrion] | several | - | - | -
HMR_1187 | 5-oxo-(6E)-12-epi-LTB4 [cytosol] ⇌ 5-oxo-(6E)-12-epi-LTB4 [mitochondrion] | several | - | - | -
HMR_1215 | 3-oxo-10(S)-hydroxy-octadeca-(6E,8E,12Z)-trienoate [cytosol] ⇌ 3-oxo-10(S)-hydroxy-octadeca-(6E,8E,12Z)-trienoate [mitochondrion] | several | - | - | -
HMR_1243: HMR 1243 | 20-COOH-10,11-dihydro-LTB4 [cytosol] ⇌ 20-COOH-10,11-dihydro-LTB4 [mitochondrion] | several | - | - | -
HMR_1267 | 10,11-dihydro-LTB4-CoA [cytosol] → 10,11-dihydro-LTB4-CoA [mitochondrion] | several | - | - | -
HMR_1284: HMR 1284 | 10,11-dihydro-12-epi-LTB4 [cytosol] ⇌ 10,11-dihydro-12-epi-LTB4 [mitochondrion] | several | - | - | -
HMR_1572 | HMG-CoA [cytosol] ⇌ HMG-CoA [mitochondrion] | several | - | - | -
HMR_1602 | 5beta-cholestan-3alpha,7alpha,12alpha-triol [cytosol] ⇌ 5beta-cholestan-3alpha,7alpha,12alpha-triol [mitochondrion] | several | - | - | -
HMR_1809 | 5beta-cholestan-3alpha,7alpha,12alpha-triol [cytosol] ⇌ 5beta-cholestan-3alpha,7alpha,12alpha-triol [endoplasmic reticulum] | several | - | - | -
HMR_1915 | cholesterol [cytosol] ⇌ cholesterol [mitochondrion] | several | - | - | -
HMR_5046 | cholesterol [compartment l] ⇌ cholesterol [mitochondrion] | several | - | STARD3 | -
HMR_1925 | cholesterol-STAR [cytosol] ⇌ cholesterol-STAR [mitochondrion] | several | - | - | -
HMR_1930 | isocaproic-aldehyde [mitochondrion] → isocaproic-aldehyde [cytosol] | several | - | - | -
HMR_1936 | pregnenolone [cytosol] ⇌ pregnenolone [mitochondrion] | several | - | - | -
HMR_1994 | 11-deoxycortisol [cytosol] → 11-deoxycortisol [mitochondrion] | several | - | - | -
HMR_1997 | cortisol [cytosol] ⇌ cortisol [mitochondrion] | several | - | - | -
HMR_2008 | 11-deoxycorticosterone [cytosol] → 11-deoxycorticosterone [mitochondrion] | several | - | - | -
HMR_2012 | aldosterone [mitochondrion] → aldosterone [cytosol] | several | - | - | -
HMR_2065 | estrone-2,3-quinone [cytosol] ⇌ estrone-2,3-quinone [mitochondrion] | several | - | - | -
HMR_2080 | estrone-3,4-quinone [cytosol] ⇌ estrone-3,4-quinone [mitochondrion] | several | - | - | -
HMR_2094 | 17beta-estradiol-3,4-quinone [cytosol] + H+ [cytosol] ⇌ 17beta-estradiol-3,4-quinone [mitochondrion] + H+ [mitochondrion] | several | - | - | -
HMR_2105 | 17beta-estradiol-2,3-quinone [cytosol] ⇌ 17beta-estradiol-2,3-quinone [mitochondrion] | several | - | - | -
HMR_2116 | H+ [cytosol] + vitamin D3 [cytosol] ⇌ H+ [mitochondrion] + vitamin D3 [mitochondrion] | several | - | FOSL1 | -
HMR_2127: HMR 2127 | calcitriol [cytosol] ⇌ calcitriol [mitochondrion] | several | - | - | -
HMR_2141 | calcitriol + H+ + NADPH + O2 → calcitetrol + H2O + NADP+ | mitochondrion | 1.14.13.126 | CYP24A1 | -
HMR_2590 | L-carnitine [cytosol] → L-carnitine [mitochondrion] | several | - | SLC25A20 or SLC22A5 | -
HMR_0158 | butyryl-CoA [mitochondrion] + L-carnitine [cytosol] ⇌ butyryl-CoA [cytosol] + L-carnitine [mitochondrion] | several | - | ELOVL5 or AGPAT4 or PNPLA3 or TAZ or LPCAT3 or LPGAT1 or MBOAT7 or ESCO1 or MBOAT2 or EGFR or OXSM or AGPAT3 or SLC33A1 or ELOVL6 or ESCO2 or LPCAT4 or HYAL3 or ELOVL2 | -
HMR_0157 | butyryl-CoA [cytosol] → butyryl-CoA [mitochondrion] | several | - | - | -
HMR_3746 | 3-methyl-2-oxobutyrate [cytosol] ⇌ 3-methyl-2-oxobutyrate [mitochondrion] | several | - | - | -
HMR_3762 | 2-methyl-3-oxopropanoate [cytosol] ⇌ 2-methyl-3-oxopropanoate [mitochondrion] | several | - | - | -
HMR_3789 | methylmalonate [cytosol] ⇌ methylmalonate [mitochondrion] | several | - | - | -
HMR_3818 | L-glutamate 5-semialdehyde [cytosol] ⇌ L-glutamate 5-semialdehyde [mitochondrion] | several | - | - | -
HMR_3921 | L-cystathionine [cytosol] ⇌ L-cystathionine [mitochondrion] | several | - | - | -
HMR_3946 | H2O2 [cytosol] ⇌ H2O2 [mitochondrion] | several | - | - | -
HMR_3950 | 5,10-methylene-THF [cytosol] ⇌ 5,10-methylene-THF [mitochondrion] | several | - | - | -
HMR_3952 | THF [cytosol] ⇌ THF [mitochondrion] | several | - | - | -
HMR_3954 | aminoacetone [mitochondrion] → aminoacetone [cytosol] | several | - | - | -
HMR_4205 | H+ [cytosol] + thiamin-PP [cytosol] ⇌ H+ [mitochondrion] + thiamin-PP [mitochondrion] | several | - | - | -
HMR_4266: HMR 4266 | nicotinamide D-ribonucleotide [cytosol] ⇌ nicotinamide D-ribonucleotide [mitochondrion] | several | - | - | -
HMR_4367 | 3-phospho-D-glycerate [cytosol] ⇌ 3-phospho-D-glycerate [mitochondrion] | several | - | - | -
HMR_4575 | (S)-dihydroorotate [cytosol] + ubiquinone [mitochondrion] ⇌ orotate [cytosol] + ubiquinol [mitochondrion] | several | 1.3.5.2, 1.3.1.14 | DHODH | -
HMR_4684 | H+ [cytosol] + phenylacetaldehyde [cytosol] ⇌ H+ [mitochondrion] + phenylacetaldehyde [mitochondrion] | several | - | - | -
HMR_4692 | 4-aminobutyrate [cytosol] ⇌ 4-aminobutyrate [mitochondrion] | several | - | - | -
HMR_4720 | pantetheine [cytosol] ⇌ pantetheine [mitochondrion] | several | - | - | -
HMR_4729 | N-pantothenoylcysteine [cytosol] ⇌ N-pantothenoylcysteine [mitochondrion] | several | - | - | -
HMR_4738 | 2-aminoadipate 6-semialdehyde [cytosol] + L-2-aminoadipate [mitochondrion] ⇌ 2-aminoadipate 6-semialdehyde [mitochondrion] + L-2-aminoadipate [cytosol] | several | - | - | -
HMR_4743 | 5-aminolevulinate [cytosol] ⇌ 5-aminolevulinate [mitochondrion] | several | - | - | -
HMR_4754 | protoporphyrinogen IX [cytosol] → protoporphyrinogen IX [mitochondrion] | several | - | ABCB6 | -
HMR_4756: HMR 4756 | protoporphyrin [cytosol] ⇌ protoporphyrin [mitochondrion] | several | - | ABCB6 | -
HMR_4760 | heme [cytosol] ⇌ heme [mitochondrion] | several | - | ABCB6 | -
HMR_4843 | GDP [cytosol] + GTP [mitochondrion] ⇌ GDP [mitochondrion] + GTP [cytosol] | several | - | ALDH3A1 or ALDH3B2 or ALDH1A3 | -
HMR_4850 | dUMP [mitochondrion] → dUMP [cytosol] | several | - | - | -
HMR_4874 | NH3 [cytosol] ⇌ NH3 [mitochondrion] | several | - | - | -
HMR_4888 | H2O [cytosol] ⇌ H2O [mitochondrion] | several | - | AQP8 | -
HMR_4898 | O2 [cytosol] ⇌ O2 [mitochondrion] | several | - | - | -
HMR_4905 | ATP [cytosol] + Pi [mitochondrion] → ATP [mitochondrion] + Pi [cytosol] | several | - | - | -
HMR_4914 | CoA [cytosol] ⇌ CoA [mitochondrion] | several | - | SLC25A16 | -
HMR_4922 | CO2 [cytosol] ⇌ CO2 [mitochondrion] | several | - | - | -
HMR_4944 | formate [cytosol] ⇌ formate [mitochondrion] | several | - | SLC19A1 | -
HMR_4951 | urea [cytosol] ⇌ urea [mitochondrion] | several | - | AQP9 | -
HMR_4953 | beta-alanine [cytosol] ⇌ beta-alanine [mitochondrion] | several | - | - | -
HMR_4959 | putrescine [cytosol] ⇌ putrescine [mitochondrion] | several | - | - | -
HMR_4977 | acetoacetate [cytosol] + H+ [cytosol] → acetoacetate [mitochondrion] + H+ [mitochondrion] | several | - | SLC16A1 | -
HMR_5426 | acetoacetate [cytosol] + pyruvate [mitochondrion] ⇌ acetoacetate [mitochondrion] + pyruvate [cytosol] | several | - | - | -
HMR_4926 | H+ [cytosol] + pyruvate [cytosol] → H+ [mitochondrion] + pyruvate [mitochondrion] | several | - | MPC1 or MPC2 | -
HMR_4979 | thymine [cytosol] → thymine [mitochondrion] | several | - | - | -
HMR_4997 | deoxyguanosine [cytosol] → deoxyguanosine [mitochondrion] | several | - | SLC29A1 or SLC29A2 | -
HMR_4998 | dGMP [mitochondrion] → dGMP [cytosol] | several | - | - | -
HMR_5006 | folate [cytosol] → folate [mitochondrion] | several | - | - | -
HMR_5014 | dihydrothymine [mitochondrion] → dihydrothymine [cytosol] | several | - | - | -
HMR_5022 | NH4+ [cytosol] ⇌ NH4+ [mitochondrion] | several | - | RHAG or RHBG or RHCG | -
HMR_5031 | adenosine [cytosol] ⇌ adenosine [mitochondrion] | several | - | SLC29A1 | -
HMR_5033 | thymidine [cytosol] ⇌ thymidine [mitochondrion] | several | - | SLC29A1 | -
HMR_5036 | guanosine [mitochondrion] → guanosine [cytosol] | several | - | SLC29A1 | -
HMR_5043 | H+ [cytosol] + Pi [cytosol] ⇌ H+ [mitochondrion] + Pi [mitochondrion] | several | - | SLC25A3 | -
HMR_5096 | asparagine [cytosol] → asparagine [mitochondrion] | several | - | - | -
HMR_5099 | H+ [cytosol] + tyrosine [cytosol] ⇌ H+ [mitochondrion] + tyrosine [mitochondrion] | several | - | - | -
HMR_5107 | H+ [cytosol] + isoleucine [cytosol] → H+ [mitochondrion] + isoleucine [mitochondrion] | several | - | - | -
HMR_5109 | H+ [cytosol] + leucine [cytosol] ⇌ H+ [mitochondrion] + leucine [mitochondrion] | several | - | - | -
HMR_5112 | methionine [cytosol] → methionine [mitochondrion] | several | - | - | -
HMR_5113 | alanine [cytosol] → alanine [mitochondrion] | several | - | - | -
HMR_5114 | serine [cytosol] → serine [mitochondrion] | several | - | - | -
HMR_5117 | threonine [cytosol] → threonine [mitochondrion] | several | - | - | -
HMR_5118 | H+ [cytosol] + valine [cytosol] → H+ [mitochondrion] + valine [mitochondrion] | several | - | - | -
HMR_5121 | cysteine [cytosol] → cysteine [mitochondrion] | several | - | - | -
HMR_5124 | glycine [cytosol] ⇌ glycine [mitochondrion] | several | - | - | -
HMR_5222 | mitoApo-[ACP] [cytosol] → mitoApo-[ACP] [mitochondrion] | several | - | - | -
HMR_5223 | mitothioredoxin [cytosol] → mitothioredoxin [mitochondrion] | several | - | - | -
HMR_5225 | STAR [mitochondrion] → STAR [cytosol] | several | - | - | -
HMR_5227 | apocytochrome-C [cytosol] ⇌ apocytochrome-C [mitochondrion] | several | - | - | -
HMR_5292 | acetate [cytosol] ⇌ acetate [mitochondrion] | several | - | SLC16A9 | -
HMR_5304 | dTMP [cytosol] ⇌ dTMP [mitochondrion] | several | - | - | -
HMR_5361 | propanoyl-CoA [cytosol] ⇌ propanoyl-CoA [mitochondrion] | several | - | - | -
HMR_5411 | H+ [cytosol] + L-lactate [cytosol] ⇌ H+ [mitochondrion] + L-lactate [mitochondrion] | several | - | SLC16A1 | -
HMR_5420 | Fe2+ [cytosol] → Fe2+ [mitochondrion] | several | - | SLC25A37 or SLC25A28 | -
HMR_6328 | ADP [cytosol] + ATP [mitochondrion] ⇌ ADP [mitochondrion] + ATP [cytosol] | several | - | SLC25A5 or SLC25A4 or SLC25A6 | -
HMR_6331 | oxalate [mitochondrion] + Pi [cytosol] ⇌ oxalate [cytosol] + Pi [mitochondrion] | several | - | SLC25A10 | -
HMR_6338 | ATP [mitochondrion] + dATP [cytosol] → ATP [cytosol] + dATP [mitochondrion] | several | - | SLC25A19 | -
HMR_6339 | ATP [mitochondrion] + dGTP [cytosol] → ATP [cytosol] + dGTP [mitochondrion] | several | - | SLC25A19 | -
HMR_6340 | ATP [mitochondrion] + dUTP [cytosol] → ATP [cytosol] + dUTP [mitochondrion] | several | - | SLC25A19 | -
HMR_6341 | ADP [mitochondrion] + dATP [cytosol] → ADP [cytosol] + dATP [mitochondrion] | several | - | SLC25A19 | -
HMR_6342 | ADP [mitochondrion] + dGTP [cytosol] → ADP [cytosol] + dGTP [mitochondrion] | several | - | SLC25A19 | -
HMR_6343 | ADP [mitochondrion] + dUTP [cytosol] → ADP [cytosol] + dUTP [mitochondrion] | several | - | SLC25A19 | -
HMR_6408: HMR 6408 | dihydrolipoamide [cytosol] + H+ [cytosol] ⇌ dihydrolipoamide [mitochondrion] + H+ [mitochondrion] | several | - | - | -
HMR_6431 | 13-carboxy-alpha-tocotrienol [cytosol] → 13-carboxy-alpha-tocotrienol [mitochondrion] | several | - | - | -
HMR_6438 | 3-carboxy-alpha-chromanol [cytosol] ⇌ 3-carboxy-alpha-chromanol [mitochondrion] | several | - | - | -
HMR_6446 | 13-carboxy-gamma-tocotrienol [cytosol] → 13-carboxy-gamma-tocotrienol [mitochondrion] | several | - | - | -
HMR_6454 | gamma-carboxyethyl-hydroxychroman [mitochondrion] → gamma-carboxyethyl-hydroxychroman [cytosol] | several | - | - | -
HMR_6455 | 5-carboxy-gamma-chromanol [mitochondrion] + H+ [mitochondrion] → 5-carboxy-gamma-chromanol [cytosol] + H+ [cytosol] | several | - | - | -
HMR_6469 | 13-carboxy-gamma-tocopherol [cytosol] → 13-carboxy-gamma-tocopherol [mitochondrion] | several | - | - | -
HMR_6481 | 13-carboxy-alpha-tocopherol [cytosol] → 13-carboxy-alpha-tocopherol [mitochondrion] | several | - | - | -
HMR_6499 | alpha-tocopherol [cytosol] + 2 H+ [cytosol] + ubiquinone [mitochondrion] ⇌ alpha-tocopheryl quinone [cytosol] + ubiquinol [mitochondrion] | several | - | - | -
HMR_6500: HMR 6500 | alpha-tocopheryl hydroquinone [cytosol] + ubiquinone [mitochondrion] ⇌ alpha-tocopheryl quinone [cytosol] + ubiquinol [mitochondrion] | several | - | - | -
HMR_6513 | FAD [mitochondrion] + FADH2 [cytosol] ⇌ FAD [cytosol] + FADH2 [mitochondrion] | several | - | - | -
HMR_6517 | hydrogen-cyanide [cytosol] ⇌ hydrogen-cyanide [mitochondrion] | several | - | - | -
HMR_6618 | H+ [cytosol] + thioredoxin [cytosol] ⇌ H+ [mitochondrion] + thioredoxin [mitochondrion] | several | - | - | -
HMR_6620 | H+ [cytosol] + oxidized thioredoxin [cytosol] ⇌ H+ [mitochondrion] + oxidized thioredoxin [mitochondrion] | several | - | - | -
HMR_6781 | 4-hydroxyphenylpyruvate [cytosol] + H+ [cytosol] ⇌ 4-hydroxyphenylpyruvate [mitochondrion] + H+ [mitochondrion] | several | - | - | -
HMR_6890 | 4-hydroxybenzoate [cytosol] ⇌ 4-hydroxybenzoate [mitochondrion] | several | - | - | -
HMR_6902 | all-trans-decaprenyl-diphosphate [cytosol] ⇌ all-trans-decaprenyl-diphosphate [mitochondrion] | several | - | - | -
HMR_7638 | H+ [cytosol] → H+ [mitochondrion] | several | - | SLC25A14 or UCP1 or SLC25A27 or UCP3 or UCP2 | -
HMR_7708 | glyoxalate [cytosol] ⇌ glyoxalate [mitochondrion] | several | - | - | -
HMR_7719 | uridine [cytosol] ⇌ uridine [mitochondrion] | several | - | SLC29A1 | -
HMR_7723 | cytidine [cytosol] ⇌ cytidine [mitochondrion] | several | - | SLC29A1 | -
HMR_7757: HMR 7757 | H+ [cytosol] + succinyl-CoA [cytosol] ⇌ H+ [mitochondrion] + succinyl-CoA [mitochondrion] | several | - | DBI | -
HMR_7758: HMR 7758 | choloyl-CoA [cytosol] + H+ [cytosol] ⇌ choloyl-CoA [mitochondrion] + H+ [mitochondrion] | several | - | DBI | -
HMR_7760 | dopamine [cytosol] + H+ [cytosol] ⇌ dopamine [mitochondrion] + H+ [mitochondrion] | several | - | SLC29A4 | -
HMR_7769 | SAH [cytosol] + SAM [mitochondrion] ⇌ SAH [mitochondrion] + SAM [cytosol] | several | - | SLC25A26 | -
HMR_7833 | ATP [mitochondrion] + dTTP [cytosol] → ATP [cytosol] + dTTP [mitochondrion] | several | - | SLC25A19 | -
HMR_7834 | ADP [mitochondrion] + dTTP [cytosol] → ADP [cytosol] + dTTP [mitochondrion] | several | - | SLC25A19 | -
HMR_7845 | ADP [mitochondrion] + dCTP [cytosol] → ADP [cytosol] + dCTP [mitochondrion] | several | - | SLC25A19 | -
HMR_7846 | ATP [mitochondrion] + dCTP [cytosol] → ATP [cytosol] + dCTP [mitochondrion] | several | - | SLC25A19 | -
HMR_7897 | ITP [cytosol] ⇌ ITP [mitochondrion] | several | - | - | -
HMR_7899 | dITP [cytosol] ⇌ dITP [mitochondrion] | several | - | - | -
HMR_7914 | 10-formyl-THF-glu(5) [mitochondrion] → 10-formyl-THF-glu(5) [cytosol] | several | - | - | -
HMR_7917 | 10-formyl-THF-glu(6) [mitochondrion] → 10-formyl-THF-glu(6) [cytosol] | several | - | - | -
HMR_7923 | 10-formyl-THF-glu(7) [mitochondrion] → 10-formyl-THF-glu(7) [cytosol] | several | - | - | -
HMR_7995 | vitamin D2 [cytosol] ⇌ vitamin D2 [mitochondrion] | several | - | - | -
HMR_7998 | 25-hydroxyvitamin D2 [cytosol] ⇌ 25-hydroxyvitamin D2 [mitochondrion] | several | - | - | -
HMR_8000 | (24R)-24,25-dihydroxycalciol [mitochondrion] → (24R)-24,25-dihydroxycalciol [cytosol] | several | - | - | -
HMR_8001 | 24R,25-dihyoxyvitamin D2 [mitochondrion] → 24R,25-dihyoxyvitamin D2 [cytosol] | several | - | - | -
HMR_8009 | calcidiol [cytosol] ⇌ calcidiol [mitochondrion] | several | - | - | -
HMR_8089 | L-3-amino-isobutanoate [mitochondrion] → L-3-amino-isobutanoate [cytosol] | several | - | - | -
HMR_8093 | 2-oxo-3-methylvalerate [cytosol] + H+ [cytosol] → 2-oxo-3-methylvalerate [mitochondrion] + H+ [mitochondrion] | several | - | - | -
HMR_8099 | 4-methyl-2-oxopentanoate [cytosol] + H+ [cytosol] → 4-methyl-2-oxopentanoate [mitochondrion] + H+ [mitochondrion] | several | - | - | -
HMR_8120 | pentaglutamyl-folate(THF) [mitochondrion] → pentaglutamyl-folate(THF) [cytosol] | several | - | - | -
HMR_8122 | hexaglutamyl-folate(DHF) [mitochondrion] → hexaglutamyl-folate(DHF) [cytosol] | several | - | - | -
HMR_8124 | hexaglutamyl-folate(THF) [mitochondrion] → hexaglutamyl-folate(THF) [cytosol] | several | - | - | -
HMR_8126 | heptaglutamyl-folate(DHF) [mitochondrion] → heptaglutamyl-folate(DHF) [cytosol] | several | - | - | -
HMR_8128 | heptaglutamyl-folate(THF) [mitochondrion] → heptaglutamyl-folate(THF) [cytosol] | several | - | - | -
HMR_8356 | acetaldehyde [cytosol] ⇌ acetaldehyde [mitochondrion] | several | - | - | -
HMR_8365 | acetone [cytosol] + H+ [cytosol] ⇌ acetone [mitochondrion] + H+ [mitochondrion] | several | - | SLC16A1 | -
HMR_8411 | O2- [cytosol] ⇌ O2- [mitochondrion] | several | - | - | -
HMR_8438 | dimethylglycine [cytosol] ⇌ dimethylglycine [mitochondrion] | several | - | - | -
HMR_8475 | deoxycytidine [cytosol] ⇌ deoxycytidine [mitochondrion] | several | - | SLC29A1 or SLC29A2 | -
HMR_8505: HMR 8505 | lactaldehyde [cytosol] ⇌ lactaldehyde [mitochondrion] | several | - | - | -
HMR_8510: HMR 8510 | (R)-S-lactoylglutathione [cytosol] ⇌ (R)-S-lactoylglutathione [mitochondrion] | several | - | - | -
HMR_8513 | D-lactate [cytosol] + H+ [cytosol] ⇌ D-lactate [mitochondrion] + H+ [mitochondrion] | several | - | SLC16A1 | -
HMR_8528 | PE-LD pool [cytosol] ⇌ PE-LD pool [mitochondrion] | several | - | - | -
HMR_8532 | formaldehyde [cytosol] ⇌ formaldehyde [mitochondrion] | several | - | - | -
HMR_8562 | indole-3-acetaldehyde [cytosol] ⇌ indole-3-acetaldehyde [mitochondrion] | several | - | - | -
HMR_8614 | cob(II)alamin [cytosol] → cob(II)alamin [mitochondrion] | several | - | - | -
HMR_8627 | N-acetyl-L-aspartate [mitochondrion] → N-acetyl-L-aspartate [cytosol] | several | - | - | -
HMR_8655 | calcitroic acid [mitochondrion] → calcitroic acid [cytosol] | several | - | - | -
HMR_8657 | choline [cytosol] ⇌ choline [mitochondrion] | several | - | - | -
HMR_8680 | corticosterone [cytosol] ⇌ corticosterone [mitochondrion] | several | - | - | -
HMR_8731 | sarcosine [cytosol] ⇌ sarcosine [mitochondrion] | several | - | - | -
HMR_8776: HMR 8776 | hydroxypyruvate [cytosol] ⇌ hydroxypyruvate [mitochondrion] | several | - | - | -